# Peptidoglycan biosynthesis - Paenibacillus sp. 32O-W
KEGG pathway pow00550
Organism: Paenibacillus sp. 32O-W (Prokaryotes > Bacteria > Bacilli > Paenibacillus)
Genes are placed on KEGG's reference pathway by orthology. The organism may not use every step.
Class: Metabolism > Glycan biosynthesis and metabolism

Reactions
UDP-N-acetyl-alpha-D-glucosamine => UDP-N-acetyl-3-(1-carboxyvinyl)-D-glucosamine. Phosphoenolpyruvate + UDP-N-acetyl-alpha-D-glucosamine <=> UDP-N-acetyl-3-(1-carboxyvinyl)-D-glucosamine + Orthophosphate (R00660, EC 2.5.1.7). Catalysed by UDP-N-acetylglucosamine 1-carboxyvinyltransferase: IJ21_02080, IJ21_06210, IJ21_19550.
UDP-N-acetyl-3-(1-carboxyvinyl)-D-glucosamine => UDP-N-acetylmuramate. UDP-N-acetylmuramate + NAD+ <=> UDP-N-acetyl-3-(1-carboxyvinyl)-D-glucosamine + NADH + H+ (R03191, EC 1.3.1.98). Catalysed by UDP-N-acetylmuramate dehydrogenase: IJ21_19540.
UDP-N-acetylmuramate => UDP-N-acetylmuramoyl-L-alanine. ATP + UDP-N-acetylmuramate + L-Alanine <=> ADP + Orthophosphate + UDP-N-acetylmuramoyl-L-alanine (R03193, EC 6.3.2.8). Catalysed by UDP-N-acetylmuramate--alanine ligase: IJ21_15790.
UDP-N-acetylmuramoyl-L-alanine => UDP-N-acetylmuramoyl-L-alanyl-D-glutamate. ATP + UDP-N-acetylmuramoyl-L-alanine + D-Glutamate <=> ADP + Orthophosphate + UDP-N-acetylmuramoyl-L-alanyl-D-glutamate (R02783, EC 6.3.2.9). Catalysed by UDP-N-acetylmuramoylalanine--D-glutamate ligase: IJ21_19510.
UDP-N-acetylmuramoyl-L-alanyl-gamma-D-glutamyl-L-lysine + D-Alanyl-D-alanine => UDPMurNAc(oyl-L-Ala-D-gamma-Glu-L-Lys-D-Ala-D-Ala). ATP + UDP-N-acetylmuramoyl-L-alanyl-gamma-D-glutamyl-L-lysine + D-Alanyl-D-alanine <=> ADP + Orthophosphate + UDPMurNAc(oyl-L-Ala-D-gamma-Glu-L-Lys-D-Ala-D-Ala) (R04573, EC 6.3.2.10). Catalysed by UDP-N-acetylmuramoyl-tripeptide--D-alanyl-D-alanine ligase: IJ21_19490, IJ21_39370.
UDPMurNAc(oyl-L-Ala-D-gamma-Glu-L-Lys-D-Ala-D-Ala) + di-trans,poly-cis-Undecaprenyl phosphate => MurAc(oyl-L-Ala-D-gamma-Glu-L-Lys-D-Ala-D-Ala)-diphospho-undecaprenol. UDPMurNAc(oyl-L-Ala-D-gamma-Glu-L-Lys-D-Ala-D-Ala) + di-trans,poly-cis-Undecaprenyl phosphate <=> UMP + MurAc(oyl-L-Ala-D-gamma-Glu-L-Lys-D-Ala-D-Ala)-diphospho-undecaprenol (R05629, EC 2.7.8.13). Catalysed by phospho-N-acetylmuramoyl-pentapeptide-transferase: IJ21_19500.
MurAc(oyl-L-Ala-D-gamma-Glu-L-Lys-D-Ala-D-Ala)-diphospho-undecaprenol => Undecaprenyl-diphospho-N-acetylmuramoyl-(N-acetylglucosamine)-L-alanyl-gamma-D-glutamyl-L-lysyl-D-alanyl-D-alanine. MurAc(oyl-L-Ala-D-gamma-Glu-L-Lys-D-Ala-D-Ala)-diphospho-undecaprenol + UDP-N-acetyl-alpha-D-glucosamine <=> Undecaprenyl-diphospho-N-acetylmuramoyl-(N-acetylglucosamine)-L-alanyl-gamma-D-glutamyl-L-lysyl-D-alanyl-D-alanine + UDP (R05662, EC 2.4.1.227). Catalysed by UDP-N-acetylglucosamine--N-acetylmuramyl-(pentapeptide) pyrophosphoryl-undecaprenol N-acetylglucosamine transferase: IJ21_19530.
UDP-N-acetylmuramoyl-L-alanyl-D-glutamate => UDP-N-acetylmuramoyl-L-alanyl-gamma-D-glutamyl-meso-2,6-diaminopimelate. ATP + UDP-N-acetylmuramoyl-L-alanyl-D-glutamate + meso-2,6-Diaminoheptanedioate <=> ADP + Orthophosphate + UDP-N-acetylmuramoyl-L-alanyl-gamma-D-glutamyl-meso-2,6-diaminopimelate (R02788, EC 6.3.2.13). Catalysed by UDP-N-acetylmuramoyl-L-alanyl-D-glutamate--2,6-diaminopimelate ligase: IJ21_19480, IJ21_29700.
UDP-N-acetylmuramoyl-L-alanyl-gamma-D-glutamyl-meso-2,6-diaminopimelate + D-Alanyl-D-alanine => UDP-N-acetylmuramoyl-L-alanyl-D-glutamyl-6-carboxy-L-lysyl-D-alanyl-D-alanine. ATP + UDP-N-acetylmuramoyl-L-alanyl-gamma-D-glutamyl-meso-2,6-diaminopimelate + D-Alanyl-D-alanine <=> ADP + Orthophosphate + UDP-N-acetylmuramoyl-L-alanyl-D-glutamyl-6-carboxy-L-lysyl-D-alanyl-D-alanine (R04617, EC 6.3.2.10). Catalysed by UDP-N-acetylmuramoyl-tripeptide--D-alanyl-D-alanine ligase: IJ21_19490, IJ21_39370.
UDP-N-acetylmuramoyl-L-alanyl-D-glutamyl-6-carboxy-L-lysyl-D-alanyl-D-alanine + di-trans,poly-cis-Undecaprenyl phosphate => Undecaprenyl-diphospho-N-acetylmuramoyl-L-alanyl-D-glutamyl-meso-2,6-diaminopimeloyl-D-alanyl-D-alanine. UDP-N-acetylmuramoyl-L-alanyl-D-glutamyl-6-carboxy-L-lysyl-D-alanyl-D-alanine + di-trans,poly-cis-Undecaprenyl phosphate <=> UMP + Undecaprenyl-diphospho-N-acetylmuramoyl-L-alanyl-D-glutamyl-meso-2,6-diaminopimeloyl-D-alanyl-D-alanine (R05630, EC 2.7.8.13). Catalysed by phospho-N-acetylmuramoyl-pentapeptide-transferase: IJ21_19500.
Undecaprenyl-diphospho-N-acetylmuramoyl-L-alanyl-D-glutamyl-meso-2,6-diaminopimeloyl-D-alanyl-D-alanine => Undecaprenyl-diphospho-N-acetylmuramoyl-(N-acetylglucosamine)-L-alanyl-D-glutamyl-meso-2,6-diaminopimeloyl-D-alanyl-D-alanine. Undecaprenyl-diphospho-N-acetylmuramoyl-L-alanyl-D-glutamyl-meso-2,6-diaminopimeloyl-D-alanyl-D-alanine + UDP-N-acetyl-alpha-D-glucosamine <=> Undecaprenyl-diphospho-N-acetylmuramoyl-(N-acetylglucosamine)-L-alanyl-D-glutamyl-meso-2,6-diaminopimeloyl-D-alanyl-D-alanine + UDP (R05032, EC 2.4.1.227). Catalysed by UDP-N-acetylglucosamine--N-acetylmuramyl-(pentapeptide) pyrophosphoryl-undecaprenol N-acetylglucosamine transferase: IJ21_19530.
UDP-N-acetyl-3-(1-carboxyvinyl)-D-glucosamine => UDP-N-acetylmuramate. UDP-N-acetylmuramate + NADP+ <=> UDP-N-acetyl-3-(1-carboxyvinyl)-D-glucosamine + NADPH + H+ (R03192, EC 1.3.1.98). Catalysed by UDP-N-acetylmuramate dehydrogenase: IJ21_19540.
D-Alanine <=> D-Alanyl-D-alanine. ATP + 2 D-Alanine <=> ADP + Orthophosphate + D-Alanyl-D-alanine (R01150, EC 6.3.2.4). Catalysed by D-alanine-D-alanine ligase: IJ21_39380, IJ21_46810.
di-trans,poly-cis-Undecaprenol => di-trans,poly-cis-Undecaprenyl phosphate. ATP + di-trans,poly-cis-Undecaprenol <=> ADP + di-trans,poly-cis-Undecaprenyl phosphate (R05626, EC 2.7.1.66). Catalysed by undecaprenol kinase: IJ21_19020.
trans,trans-Farnesyl diphosphate => di-trans,poly-cis-Undecaprenyl diphosphate. trans,trans-Farnesyl diphosphate + 8 Isopentenyl diphosphate <=> di-trans,poly-cis-Undecaprenyl diphosphate + 8 Diphosphate (R06447, EC 2.5.1.31). Catalysed by undecaprenyl diphosphate synthase: IJ21_21850.
di-trans,poly-cis-Undecaprenyl diphosphate => di-trans,poly-cis-Undecaprenyl phosphate. di-trans,poly-cis-Undecaprenyl diphosphate + H2O <=> di-trans,poly-cis-Undecaprenyl phosphate + Orthophosphate (R05627, EC 3.6.1.27). Catalysed by undecaprenyl-diphosphatase: IJ21_12080, IJ21_22960.

Other genes on the map
IJ21_25220: penicillin-binding protein [K12555; EC 2.4.99.28, 3.4.16.4]
IJ21_02240: carboxypeptidase [K21464; EC 2.4.99.28, 3.4.16.4]
IJ21_19520: stage V sporulation protein E [K03588; EC 2.4.99.28]
IJ21_20490: cell division protein FtsW [K03588; EC 2.4.99.28]
IJ21_15890: cell cycle protein [K05837; EC 2.4.99.28]
IJ21_13350: cell division protein FtsI [K05515; EC 3.4.16.4]
IJ21_19460: stage V sporulation protein
IJ21_19470: stage V sporulation protein
(sporulation-specific: penicillin-binding protein)
IJ21_02660: peptidase M15 [K07258; EC 3.4.16.4]
IJ21_10830: peptidase S11 D-alanyl-D-alanine carboxypeptidase 1 [K07258; EC 3.4.16.4]
IJ21_16610: peptidase S11 [K07258; EC 3.4.16.4]
IJ21_23060: D-alanyl-D-alanine carboxypeptidase [K07258; EC 3.4.16.4]
IJ21_23230: peptidase M15 [K07258; EC 3.4.16.4]
IJ21_28500: peptidase M15 [K07260; EC 3.4.17.14]
IJ21_20380: carboxypeptidase [K03693]
